Path2Models BMID000000140288: Taurine and hypotaurine metabolism
Organism: Mesorhizobium sp. (strain BNC1)
5 reactions and 15 genes.
The model assigns no subsystems; reactions are grouped by the KEGG pathway of their KEGG reaction, so a group may be only a fragment of its pathway. Arrows are two-way because the pipeline did not curate directions.

1. L-Alanine:NAD+ oxidoreductase (deaminating) (MNXR621_i), EC 1.4.1.1
   H2O + L-alanine zwitterion + NAD(+) <=> H(+) + NADH(2-) + NH4(+) + pyruvate  (intracellular)
   Genes: Meso_1428 or Meso_3308 or MetaCyc_GI09_1451_MONOMER

2. L-glutamate:NAD+ oxidoreductase (deaminating) (MNXR32818_i), EC 1.4.1.2, 1.4.1.3, 1.4.1.4
   H2O + NAD(+) + L-glutamate <=> H(+) + NADH(2-) + NH4(+) + 2-oxoglutarate  (intracellular)
   Genes: Meso_3422 or Meso_2057 or Meso_2107 or Meso_2743 or Meso_2744 or Meso_3626 or MetaCyc_GI09_3482_MONOMER

3. (5-L-glutamyl)-peptide:taurine 5-glutamyltransferase (MNXR59275_i), EC 2.3.2.2
   taurine + (5-L-Glutamyl)-peptide <=> a peptide + 5-Glutamyl-taurine  (intracellular)
   Genes: Meso_1044 or Meso_1509

4. ATP:acetate phosphotransferase (MNXR390_i), EC 2.7.2.1, 2.7.2.15
   acetyl phosphate(2-) + ADP <=> acetate + ATP  (intracellular)
   Genes: Meso_2235 or MetaCyc_GI09_2273_MONOMER

5. acetyl-CoA:phosphate acetyltransferase (MNXR4502_i), EC 2.3.1.8
   CoA + acetyl phosphate(2-) <=> acetyl-CoA(4-) + phosphate  (intracellular)
   Genes: MetaCyc_GI09_4097_MONOMER